# Cardiolipin Biosynthesis CL(a-13:0/14:0/i-14:0/a-17:0) (SMP0230756)

Organism: Homo sapiens
Category: Metabolite Pathway / Metabolic

## Summary
Cardiolipin (CL) is an important component of the inner mitochondrial membrane where it constitutes about 20% of the total lipid composition. It is essential for the optimal function of numerous enzymes that are involved in mitochondrial energy metabolism (Wikipedia). Cardiolipin biosynthesis occurs mainly in the mitochondria, but there also exists an alternative synthesis route for CDP-diacylglycerol that takes place in the endoplasmic reticulum. This second route may supplement this pathway. All membrane-localized enzymes are coloured dark green in the image. First, dihydroxyacetone phosphate (or glycerone phosphate) from glycolysis is used by the cytosolic enzyme glycerol-3-phosphate dehydrogenase [NAD(+)] to synthesize sn-glycerol 3-phosphate. Second, the mitochondrial outer membrane enzyme glycerol-3-phosphate acyltransferase esterifies an acyl-group to the sn-1 position of sn-glycerol 3-phosphate to form 1-acyl-sn-glycerol 3-phosphate (lysophosphatidic acid or LPA). Third, the enzyme 1-acyl-sn-glycerol-3-phosphate acyltransferase converts LPA into phosphatidic acid (PA or 1,2-diacyl-sn-glycerol 3-phosphate) by esterifying an acyl-group to the sn-2 position of the glycerol backbone. PA is then transferred to the inner mitochondrial membrane to continue cardiolipin synthesis. Fourth, magnesium-dependent phosphatidate cytidylyltransferase catalyzes the conversion of PA into CDP-diacylglycerol. Fifth, CDP-diacylglycerol--glycerol-3-phosphate 3-phosphatidyltransferase synthesizes phosphatidylglycerophosphate (PGP). Sixth, phosphatidylglycerophosphatase and protein-tyrosine phosphatase dephosphorylates PGP to form phosphatidylglycerol (PG). Last, cardiolipin synthase catalyzes the synthesis of cardiolipin by transferring a phosphatidyl group from a second CDP-diacylglycerol to PG. It requires a divalent metal cation cofactor.

## Reactions among these elements
1. Dihydroxyacetone phosphate + NADH => Glycerol 3-phosphate + NAD; enzyme: Glycerol-3-phosphate dehydrogenase [NAD(+)], cytoplasmic (GPD1)
2. Anteisotridecanoyl-CoA + Glycerol 3-phosphate => Coenzyme A + LysoPA(a-13:0/0:0); enzyme: Glycerol-3-phosphate acyltransferase (GPAM)

## Proteins
Glycerol-3-phosphate dehydrogenase [NAD(+)], cytoplasmic (GPD1, P21695); 1-Acyl-sn-glycerol-3-phosphate acyltransferase epsilon (AGPAT5, Q9NUQ2); Phosphatidate cytidylyltransferase 2 (CDS2, O95674); CDP-diacylglycerol--glycerol-3-phosphate 3-phosphatidyltransferase, mitochondrial (PGS1, Q32NB8); Phosphatidylglycerophosphatase and protein-tyrosine phosphatase 1 (PTPMT1, Q8WUK0); Cardiolipin synthase (CRLS1, Q9UJA2); Glycerol-3-phosphate acyltransferase

## Genes in the diagram
GPAM

## Metabolites
Anteisotridecanoyl-CoA; CDP-DG(i-14:0/a-17:0); Coenzyme A; Cytidine monophosphate; Cytidine triphosphate; Dihydroxyacetone phosphate; Glycerol 3-phosphate; Hydrogen Ion; LysoPA(a-13:0/0:0); NAD; NADH; PG(16:0/16:0); Phosphate; Pyrophosphate; Tetradecanoyl-CoA ; Water

## References
PMID 16678169, PMID 21173190, PMID 22409430, PMID 18238778, PMID 16460752, PMID 24549054, PMID 7772607, PMID 14702039, PMID 17974005